Generated by homology with MetaCyc database (JunGeng/Microbiota-D3): UDP-N-acetyl-D-glucosamine biosynthesis I
Organism: Intestinibacter bartlettii DSM 16795
5 reactions and 4 genes.

reaction | equation | compartment | EC | gene rule | PMID
phosphohexose isomerase;phosphoglucose isomerase;glucose-6-phosphate isomerase;Glucose-6-phosphate isomerase;glucose 6-phosphate isomerase | D-glucose-6-phosphate <-> beta-D-fructofuranose 6-phosphate | system | 5.3.1.9 | NQ514_RS03375 | -
glutamine:fructose-6-phosphate amidotransferase;D-glucosamine-6-phosphate synthase;glutaminemdashfructose-6-phosphate transaminase;glucosamine:fructose-6-phosphate aminotransferase;L-glutaminemdashD-fructose-6-phosphate aminotransferase;glucosamine-fructose-6-phosphate aminotransferase | beta-D-fructofuranose 6-phosphate + L-glutamine <-> D-Glucosamine phosphate + L-glutamate | system | 2.6.1.16 | glmS | -
phosphoglucosamine mutase | D-Glucosamine phosphate <-> alpha-D-glucosamine 1-phosphate | system | 5.4.2.10 | glmM | -
glucosamine-1-phosphate N-acetyltransferase;glucosamine-1-phosphate acetyltransferase | acetyl-CoA + alpha-D-glucosamine 1-phosphate -> coenzyme A + N-acetyl-alpha-D-glucosamine 1-phosphate + H+ | system | 2.3.1.157 | glmU | -
UDP-N-acetylglucosamine pyrophosphorylase;N-acetylglucosamine-1-phosphate uridylyltransferase;N-acetylglucosamine-1-phosphate uridyltransferase;UDP-N-acetylglucosamine diphosphorylase | N-acetyl-alpha-D-glucosamine 1-phosphate + H+ + UTP -> diphosphate + UDP-N-acetyl-alpha-D-glucosamine | system | 2.7.7.23 | glmU | -